Nucleotide metabolism - Chlamydia trachomatis A/7249
KEGG pathway ctrz01232
Organism: Chlamydia trachomatis A/7249 (Prokaryotes > Bacteria > Chlamydiota > Chlamydia)
Projected from a reference pathway through KEGG orthologs, so not all of it need apply to this organism.
Class: Pathway map

## Deoxyribonucleotide biosynthesis, ADP/GDP/CDP/UDP => dATP/dGTP/dCTP/dUTP (module M00053, complete in this genome)
1) ADP => dADP. dADP + Thioredoxin disulfide + H2O <=> Thioredoxin + ADP (R02017, EC 1.17.4.1). Catalysed by ribonucleoside-diphosphate reductase alpha chain: A7249_00890; ribonucleoside-diphosphate reductase beta chain: A7249_00891.
2) dADP <=> dATP. ATP + dADP <=> ADP + dATP (R01137, EC 2.7.4.6). Catalysed by nucleoside-diphosphate kinase: A7249_00538.
3) New starting compound: GDP => dGDP. dGDP + Thioredoxin disulfide + H2O <=> GDP + Thioredoxin (R02019, EC 1.17.4.1). Catalysed by ribonucleoside-diphosphate reductase alpha chain: A7249_00890; ribonucleoside-diphosphate reductase beta chain: A7249_00891.
4) dGDP <=> dGTP. ATP + dGDP <=> ADP + dGTP (R01857, EC 2.7.4.6). Catalysed by nucleoside-diphosphate kinase: A7249_00538.
5) New starting compound: CDP => dCDP. dCDP + Thioredoxin disulfide + H2O <=> Thioredoxin + CDP (R02024, EC 1.17.4.1). Catalysed by ribonucleoside-diphosphate reductase alpha chain: A7249_00890; ribonucleoside-diphosphate reductase beta chain: A7249_00891.
6) dCDP <=> dCTP. ATP + dCDP <=> ADP + dCTP (R02326, EC 2.7.4.6). Catalysed by nucleoside-diphosphate kinase: A7249_00538.
7) New starting compound: UDP <=> dUDP. dUDP + Thioredoxin disulfide + H2O <=> Thioredoxin + UDP (R02018, EC 1.17.4.1). Catalysed by ribonucleoside-diphosphate reductase alpha chain: A7249_00890; ribonucleoside-diphosphate reductase beta chain: A7249_00891.
8) dUDP <=> dUTP. ATP + dUDP <=> ADP + dUTP (R02331, EC 2.7.4.6). Catalysed by nucleoside-diphosphate kinase: A7249_00538.

## Pyrimidine ribonucleotide biosynthesis, UMP => UDP/UTP,CDP/CTP (module M00052, complete in this genome)
1) UMP <=> UDP. ATP + UMP <=> ADP + UDP (R00158, EC 2.7.4.22). Catalysed by uridylate kinase: A7249_00728.
2) UDP <=> UTP. ATP + UDP <=> ADP + UTP (R00156, EC 2.7.4.6). Catalysed by nucleoside-diphosphate kinase: A7249_00538.
3) UTP => CTP. ATP + UTP + Ammonia <=> ADP + Orthophosphate + CTP (R00571, EC 6.3.4.2). Catalysed by CTP synthase: A7249_00195. Alternatively: ATP + UTP + L-Glutamine + H2O <=> ADP + Orthophosphate + CTP + L-Glutamate (R00573, EC 6.3.4.2). Catalysed by CTP synthase: A7249_00195.
4) CTP <=> CDP. ATP + CDP <=> ADP + CTP (R00570, EC 2.7.4.6). Catalysed by nucleoside-diphosphate kinase: A7249_00538.

## Pyrimidine deoxyribonucleotide biosynthesis, UDP => dTTP (module M00938, partly present)
1) UDP <=> dUDP. Reaction R02018 (A7249_00890, A7249_00891), as in step 7 of module M00053.
2) dUDP <=> dUTP. Reaction R02331 (A7249_00538), as in step 8 of module M00053.
3) dUTP => dUMP. dUTP + H2O <=> dUMP + Diphosphate (R02100, EC 3.6.1.23). Catalysed by dUTP diphosphatase: A7249_00308.
4) dUMP => dTMP. Reaction R02101 or R06613. No gene is listed for this step.
5) dTMP => dTDP. ATP + dTMP <=> ADP + dTDP (R02094, EC 2.7.4.9). Catalysed by dTMP kinase: A7249_00200.
6) dTDP <=> dTTP. ATP + dTDP <=> ADP + dTTP (R02093, EC 2.7.4.6). Catalysed by nucleoside-diphosphate kinase: A7249_00538.

## Adenine ribonucleotide degradation, AMP => Urate (module M00958, partly present)
1) AMP => IMP. Reaction R00181. No gene is listed for this step.
2) IMP => Inosine. IMP + H2O <=> Inosine + Orthophosphate (R01126, EC 3.1.3.5). Catalysed by 5'/3'-nucleotidase: A7249_00232.
3) From the substrate of step 1: AMP => Adenosine. AMP + H2O <=> Adenosine + Orthophosphate (R00183, EC 3.1.3.5). Catalysed by 5'/3'-nucleotidase: A7249_00232.
4) Adenosine => Inosine. Adenosine + H2O <=> Inosine + Ammonia (R01560, EC 3.5.4.4). Catalysed by purine-nucleoside/S-methyl-5'-thioadenosine phosphorylase / adenosine deaminase: A7249_00058.
5) Inosine <=> Hypoxanthine. Inosine + Orthophosphate <=> Hypoxanthine + alpha-D-Ribose 1-phosphate (R01863, EC 2.4.2.1). Catalysed by purine-nucleoside/S-methyl-5'-thioadenosine phosphorylase / adenosine deaminase: A7249_00058.
6) Hypoxanthine => Xanthine. Reaction R01768 or R01769. No gene is listed for this step.
7) Xanthine => Urate. Reaction R02103 or R02107. No gene is listed for this step.

## Adenine ribonucleotide biosynthesis, IMP => ADP,ATP (module M00049, partly present)
1) IMP => N6-(1,2-Dicarboxyethyl)-AMP. Reaction R01135. No gene is listed for this step.
2) N6-(1,2-Dicarboxyethyl)-AMP => AMP. Reaction R01083. No gene is listed for this step.
3) AMP <=> ADP. ATP + AMP <=> 2 ADP (R00127, EC 2.7.4.3). Catalysed by adenylate kinase: A7249_00131.
4) ADP <=> ATP. ATP + NDP <=> ADP + Nucleoside triphosphate (R00331, EC 2.7.4.6). Catalysed by nucleoside-diphosphate kinase: A7249_00538.

## Guanine ribonucleotide biosynthesis, IMP => GDP,GTP (module M00050, partly present)
1) IMP => Xanthosine 5'-phosphate. Reaction R01130. No gene is listed for this step.
2) Xanthosine 5'-phosphate => GMP. Reaction R01230 or R01231. No gene is listed for this step.
3) GMP <=> GDP. ATP + GMP <=> ADP + GDP (R00332, EC 2.7.4.8). Catalysed by guanylate kinase: A7249_00032.
4) GDP <=> GTP. ATP + GDP <=> ADP + GTP (R00330, EC 2.7.4.6). Catalysed by nucleoside-diphosphate kinase: A7249_00538.

## Guanine ribonucleotide degradation, GMP => Urate (module M00959, partly present)
1) GMP => Guanosine. GMP + H2O <=> Guanosine + Orthophosphate (R01227, EC 3.1.3.5). Catalysed by 5'/3'-nucleotidase: A7249_00232.
2) Guanosine <=> Guanine. Guanosine + Orthophosphate <=> Guanine + alpha-D-Ribose 1-phosphate (R02147, EC 2.4.2.1). Catalysed by purine-nucleoside/S-methyl-5'-thioadenosine phosphorylase / adenosine deaminase: A7249_00058.
3) Guanine => Xanthine. Reaction R01676. No gene is listed for this step.
4) Xanthine => Urate. Reaction R02103 or R02107. No gene is listed for this step.

## Further reactions
  AMP => Adenine. AMP + H2O <=> Adenine + D-Ribose 5-phosphate (R00182, EC 3.2.2.4). Catalysed by AMP nucleosidase: A7249_00810.
  dGMP => Deoxyguanosine. dGMP + H2O <=> Deoxyguanosine + Orthophosphate (R01968, EC 3.1.3.5). Catalysed by 5'/3'-nucleotidase: A7249_00232.
  dGMP <=> dGDP. ATP + dGMP <=> ADP + dGDP (R02090, EC 2.7.4.8). Catalysed by guanylate kinase: A7249_00032.
  UMP => Uridine. UMP + H2O <=> Uridine + Orthophosphate (R00963, EC 3.1.3.5). Catalysed by 5'/3'-nucleotidase: A7249_00232.
  CMP => Cytidine. CMP + H2O <=> Cytidine + Orthophosphate (R00511, EC 3.1.3.5). Catalysed by 5'/3'-nucleotidase: A7249_00232.
  CMP <=> CDP. ATP + CMP <=> ADP + CDP (R00512, EC 2.7.4.25). Catalysed by CMP/dCMP kinase: A7249_00484.
  dUMP => dUDP. ATP + dUMP <=> ADP + dUDP (R02098, EC 2.7.4.9). Catalysed by dTMP kinase: A7249_00200.
  dUMP => Deoxyuridine. dUMP + H2O <=> Deoxyuridine + Orthophosphate (R02102, EC 3.1.3.5). Catalysed by 5'/3'-nucleotidase: A7249_00232.
  dCMP => Deoxycytidine. dCMP + H2O <=> Deoxycytidine + Orthophosphate (R01664, EC 3.1.3.5). Catalysed by 5'/3'-nucleotidase: A7249_00232.
  dCMP <=> dCDP. ATP + dCMP <=> ADP + dCDP (R01665, EC 2.7.4.25). Catalysed by CMP/dCMP kinase: A7249_00484.
  dCTP => dUTP. dCTP + H2O <=> dUTP + Ammonia (R02325, EC 3.5.4.13). Catalysed by dCTP deaminase: A7249_00041.
  dTMP => Thymidine. dTMP + H2O <=> Thymidine + Orthophosphate (R01569, EC 3.1.3.5). Catalysed by 5'/3'-nucleotidase: A7249_00232.
  dTTP => dTMP. dTTP + H2O <=> dTMP + Diphosphate (R11323, EC 3.6.1.-). Catalysed by nucleoside triphosphate pyrophosphatase: A7249_00371.
  Adenosine <=> Adenine. Adenosine + Orthophosphate <=> Adenine + alpha-D-Ribose 1-phosphate (R01561, EC 2.4.2.1). Catalysed by purine-nucleoside/S-methyl-5'-thioadenosine phosphorylase / adenosine deaminase: A7249_00058.
  Xanthosine 5'-phosphate => Xanthosine. Xanthosine 5'-phosphate + H2O <=> Xanthosine + Orthophosphate (R02719, EC 3.1.3.5). Catalysed by 5'/3'-nucleotidase: A7249_00232.
  UTP => UMP. UTP + H2O <=> UMP + Diphosphate (R00662, EC 3.6.1.-). Catalysed by nucleoside triphosphate pyrophosphatase: A7249_00371.
  CTP => CMP. CTP + H2O <=> CMP + Diphosphate (R00515, EC 3.6.1.-). Catalysed by nucleoside triphosphate pyrophosphatase: A7249_00371.
  XTP => Xanthosine 5'-phosphate. XTP + H2O <=> Xanthosine 5'-phosphate + Diphosphate (R02720, EC 3.6.1.66). Catalysed by XTP/dITP diphosphohydrolase: A7249_00648.
  dIDP <=> dITP. ATP + dIDP <=> ADP + dITP (R03530, EC 2.7.4.6). Catalysed by nucleoside-diphosphate kinase: A7249_00538.
  dITP => 2'-Deoxyinosine 5'-phosphate. dITP + H2O <=> 2'-Deoxyinosine 5'-phosphate + Diphosphate (R03531, EC 3.6.1.66). Catalysed by XTP/dITP diphosphohydrolase: A7249_00648.
  2'-Deoxyinosine 5'-phosphate => Deoxyinosine. 2'-Deoxyinosine 5'-phosphate + H2O <=> Deoxyinosine + Orthophosphate (R12958, EC 3.1.3.5). Catalysed by 5'/3'-nucleotidase: A7249_00232.
  IDP <=> ITP. ATP + IDP <=> ADP + ITP (R00722, EC 2.7.4.6). Catalysed by nucleoside-diphosphate kinase: A7249_00538.
  dAMP <=> dADP. ATP + dAMP <=> ADP + dADP (R01547, EC 2.7.4.3). Catalysed by adenylate kinase: A7249_00131.
  dAMP => Deoxyadenosine. dAMP + H2O <=> Deoxyadenosine + Orthophosphate (R02088, EC 3.1.3.5). Catalysed by 5'/3'-nucleotidase: A7249_00232.

## Modules complete in this genome
  Pyrimidine ribonucleotide biosynthesis, UMP => UDP/UTP,CDP/CTP (M00052)
  Deoxyribonucleotide biosynthesis, ADP/GDP/CDP/UDP => dATP/dGTP/dCTP/dUTP (M00053)
